One subsystem of 54571.0 (lanl/friendlyNets), a genome-scale metabolic model of Streptomyces venezuelae: 20 reactions and 24 genes.
The model file names no subsystems; reactions are grouped by the subsystem or pathway that their identifiers have in BiGG, VMH, KEGG or MetaCyc, so a group may be only a fragment of its pathway.

- Pretyrosine + NADP → L-Tyrosine + NADPH + CO2 in the cytosol. L-arogenate:NADP+ oxidoreductase (EC 1.3.1.78, 1.3.1.79), encoded by WP_015032596.1.
- Shikimate + ATP → 3-phosphoshikimate + ADP + H+ in the cytosol. ATP:shikimate 3-phosphotransferase (EC 2.7.1.71), encoded by WP_015032302.1.
- Phosphoenolpyruvate + 3-phosphoshikimate ⇌ Phosphate + 5-O--1-Carboxyvinyl-3-phosphoshikimate in the cytosol. Phosphoenolpyruvate:3-phosphoshikimate 5-O-(1-carboxyvinyl)-transferase (EC 2.5.1.19), encoded by WP_015036529.1 or WP_015036052.1.
- 5-O--1-Carboxyvinyl-3-phosphoshikimate → Phosphate + Chorismate in the cytosol. 5-O-(1-Carboxyvinyl)-3-phosphoshikimate phosphate-lyase (chorismate-forming) (EC 4.2.3.5), encoded by WP_015032303.1.
- Chorismate + L-Glutamine → Anthranilate + Pyruvate + L-Glutamate + H+ in the cytosol. Chorismate pyruvate-lyase (amino-accepting) (EC 4.1.3.27), encoded by (WP_078508925.1 or WP_015032901.1) and WP_015037430.1.
- Anthranilate + PRPP → N-5-phosphoribosyl-anthranilate + PPi + H+ in the cytosol. N-(5-Phospho-D-ribosyl)anthranilate:pyrophosphate phosphoribosyl-transferase (EC 2.4.2.18), encoded by WP_015033009.1 or WP_015037428.1.
- N-5-phosphoribosyl-anthranilate → 1-(2-carboxyphenylamino)-1-deoxyribulose 5-phosphate in the cytosol. N-(5-Phospho-beta-D-ribosyl)anthranilate ketol-isomerase (EC 5.3.1.24), no gene assigned.
- 1-(2-carboxyphenylamino)-1-deoxyribulose 5-phosphate + H+ → H2O + CO2 + Indoleglycerol phosphate in the cytosol. 1-(2-Carboxyphenylamino)-1-deoxy-D-ribulose-5-phosphate carboxy-lyase(cyclizing) (EC 4.1.1.48), encoded by WP_041662254.1.
- Indoleglycerol phosphate ⇌ Glyceraldehyde3-phosphate + indol in the cytosol. (1S,2R)-1-C-(indol-3-yl)glycerol 3-phosphate D-glyceraldehyde-3-phosphate-lyase (EC 4.1.2.8, 4.2.1.20), encoded by WP_015032895.1 and WP_015032894.1.
- L-Serine + indol → H2O + L-Tryptophan in the cytosol. L-serine hydro-lyase (adding indole; L-tryptophan-forming) (EC 4.2.1.122, 4.2.1.20), encoded by WP_015032895.1 and WP_015032894.1.
- Chorismate → Prephenate in the cytosol. Chorismate pyruvatemutase (EC 5.4.99.5), encoded by WP_015035651.1 or WP_015032852.1 or WP_041663701.1 or WP_015034934.1.
- Prephenate + NAD → p-hydroxyphenylpyruvate + NADH + CO2 in the cytosol. Prephenate:NAD+ oxidoreductase(decarboxylating) (EC 1.3.1.12), encoded by WP_015036529.1 or WP_015036052.1.
- H+ + Prephenate → H2O + CO2 + Phenylpyruvate in the cytosol. prephenate hydro-lyase (decarboxylating; phenylpyruvate-forming) (EC 4.2.1.51, 4.2.1.91), encoded by WP_015035651.1 or WP_015032852.1 or WP_015034934.1.
- NH3 + Chorismate → H2O + Pyruvate + H+ + Anthranilate in the cytosol. chorismate pyruvate-lyase (amino-accepting; anthranilate-forming) (EC 4.1.3.27), encoded by (WP_078508925.1 or WP_015032901.1) and WP_015037430.1.
- NADP + Shikimate ⇌ 3-Dehydroshikimate + NADPH + H+ in the cytosol. Shikimate:NADP+ 3-oxidoreductase (EC 1.1.1.25, 1.1.1.282), encoded by WP_015032304.1.
- H2O + Phosphoenolpyruvate + D-Erythrose4-phosphate → Phosphate + DAHP in the cytosol. Phosphoenolpyruvate:D-erythrose-4-phosphate C-(1-carboxyvinyl)transferase (phosphate hydrolysing, 2-carboxy-2-oxoethyl-forming) (EC 2.5.1.54, 4.1.2.15), encoded by WP_041663644.1 or WP_041663764.1 or WP_015037432.1.
- DAHP → 5-Dehydroquinate + Phosphate in the cytosol. 2-Dehydro-3-deoxy-D-arabino-heptonate 7-phosphate phosphate-lyase (cyclyzing) (EC 4.2.3.4), encoded by WP_015032301.1.
- 5-Dehydroquinate → H2O + 3-Dehydroshikimate in the cytosol. 3-Dehydroquinate hydro-lyase (EC 4.2.1.10), encoded by WP_015032300.1.
- NAD + Pretyrosine → NADH + CO2 + L-Tyrosine in the cytosol. L-arogenate:NAD+ oxidoreductase (EC 1.3.1.43, 1.3.1.79), encoded by WP_015032596.1.
- 6-deoxy-5-ketofructose 1-phosphate + L-Aspartate4-semialdehyde ⇌ Hydroxypyruvaldehyde phosphate + 2-Amino-3,7-dideoxy-D-threo-hept-6-ulosonic acid in the cytosol. 2-amino-3,7-dideoxy-D-threo-hept-6-ulosonate synthase (EC 2.2.1.-, 2.2.1.10, 4.1.2.-), encoded by WP_015036310.1.

Genes: WP_015032895.1, WP_015032894.1, WP_015032596.1, WP_015032302.1, WP_015036529.1, WP_015036052.1, WP_015032301.1, WP_078508925.1, WP_015032901.1, WP_015037430.1, WP_015035651.1, WP_015032852.1, WP_041663701.1, WP_015034934.1, WP_015032304.1, WP_015032303.1, WP_015033009.1, WP_015037428.1, WP_015032300.1, WP_041663644.1, WP_041663764.1, WP_015037432.1, WP_041662254.1, WP_015036310.1

Subsystem: Phenylalanine, tyrosine and tryptophan biosynthesis